Polyketide sugar unit biosynthesis in Lactobacillus johnsonii (strain CNCM I-12250 / La1 / NCC 533)
Subsystem of Path2Models BMID000000140939, a genome-scale metabolic model of Lactobacillus johnsonii (strain CNCM I-12250 / La1 / NCC 533). It holds 4 reactions and 8 genes.
The model assigns no subsystems; reactions are grouped by the KEGG pathway of their KEGG reaction, so a group may be only a fragment of its pathway. Arrows are two-way because the pipeline did not curate directions.

1. dTDP-6-deoxy-L-talose:NADP+ 4-oxidoreductase, EC 1.1.1.133, 1.1.1.134
   H(+) + dTDP-4-dehydro-6-deoxy-L-mannose(2-) + NADPH ⇌ NADP(+) + dTDP-6-deoxy-beta-L-mannose  (intracellular)
   Genes: LJ1052 or MetaCyc_GJN3_916_MONOMER

2. dTDP-4-dehydro-6-deoxy-D-glucose 3,5-epimerase, EC 5.1.3.13
   dTDP-4-dehydro-6-deoxy-L-mannose(2-) ⇌ dTDP-4-dehydro-6-deoxy-alpha-D-glucose  (intracellular)
   Genes: LJ1051 or MetaCyc_GJN3_915_MONOMER

3. dTDPglucose 4,6-hydro-lyase, EC 4.2.1.46
   H2O + dTDP-4-dehydro-6-deoxy-alpha-D-glucose ⇌ dTDP-alpha-D-glucose  (intracellular)
   Genes: LJ1049 or MetaCyc_GJN3_913_MONOMER

4. dTTP:alpha-D-glucose-1-phosphate thymidylyltransferase, EC 2.7.7.24, 2.7.7.33
   H(+) + diphosphate(3-) + dTDP-alpha-D-glucose ⇌ H(+) + dTTP(3-) + alpha-D-glucose 1-phosphate(2-)  (intracellular)
   Genes: LJ1050 or MetaCyc_GJN3_914_MONOMER